60133.73 (emmamglass/ProbioticsAndWomensHealth): Pantothenate and CoA biosynthesis
Organism: Prevotella pallens
10 reactions and 7 genes.
The model file names no subsystems; reactions are grouped by the subsystem or pathway that their identifiers have in BiGG, VMH, KEGG or MetaCyc, so a group may be only a fragment of its pathway.
The model names genes by KEGG entries, such as pit:PIN17_A1598. These are probably homologs, not this organism's own genes.

- apo-ACP + CoA <-> Adenosine 3-5-bisphosphate + ACP in the cytosol. CoA:apo-[acyl-carrier-protein] pantetheinephosphotransferase (EC 2.7.8.-, 2.7.8.7), encoded by pit:PIN17_A1598.
- H2O + 3-Methyl-2-oxobutanoate + 5-10-Methylenetetrahydrofolate <-> 2-Dehydropantoate + Tetrahydrofolate in the cytosol. 3-CH3-2-OXOBUTANOATE-OH-CH3-XFER-RXN (EC 2.1.2.11), encoded by pit:PIN17_0300.
- Pantetheine + ATP <-> Phosphopantetheine + ADP + H+ in the cytosol. ATP:pantothenate 4'-phosphotransferase (EC 2.7.1.33, 2.7.1.34), encoded by pit:PIN17_A1404.
- ATP + Phosphopantetheine -> PPi + Dephospho-CoA in the cytosol. Pantetheine-Phosphate Adenylyltransferase (EC 2.7.7.3), encoded by pit:PIN17_A0516.
- Dephospho-CoA + ATP -> ADP + CoA + H+ in the cytosol. Dephospho-Coa Kinase (EC 2.7.1.24), encoded by pdt:Prede_1602 or pit:PIN17_A1131.
- N-Pantothenoylcysteine + ATP <-> ADP + H+ + (R)-4'-Phosphopantothenoyl-L-cysteine in the cytosol. ATP:pantothenate 4'-phosphotransferase (EC 2.7.1.33), encoded by pit:PIN17_A1404.
- (R)-4'-Phosphopantothenoyl-L-cysteine + H+ -> Phosphopantetheine + CO2 in the cytosol. N-[(R)-4'-Phosphopantothenoyl]-L-cysteine carboxy-lyase (EC 4.1.1.36), encoded by pit:PIN17_0441.
- H2O [cytosol] + ATP [cytosol] + PAN [extracellular] -> ADP [cytosol] + Phosphate [cytosol] + H+ [cytosol] + PAN [cytosol]. ATP:pantothenate 4-phosphotransferase, no gene assigned.
- ATP + PAN <-> ADP + H+ + 4-phosphopantothenate in the cytosol. ATP:pantothenate 4'-phosphotransferase (EC 2.7.1.33), encoded by pit:PIN17_A1404.
- 4-phosphopantothenate + L-Cysteine + CTP -> PPi + CMP + 2 H+ + (R)-4'-Phosphopantothenoyl-L-cysteine in the cytosol. (R)-4'-Phosphopantothenate:L-Cysteine Ligase (EC 6.3.2.5), encoded by pit:PIN17_0441.

Genes: pit:PIN17_0441, pdt:Prede_1602, pit:PIN17_A1131, pit:PIN17_A1598, pit:PIN17_0300, pit:PIN17_A0516, pit:PIN17_A1404